Acinetobacter_sp._ADP1_SEED_model (yw595/SEED): Coenzyme B12 biosynthesis
Organism: Acinetobacter baylyi ADP1
3 reactions and 1 gene.

- ATP + Cobinamide ⇌ Triphosphate + Adenosyl cobinamide in the cytosol. ATP:cobinamide Cobeta-adenosyltransferase (EC 2.5.1.17), encoded by peg.279.
- ATP + Cob(I)yrinate diamide ⇌ Triphosphate + Adenosyl cobyrinate diamide in the cytosol. ATP:cob(I)yrinic acid-a,c-diamide Cobeta-adenosyltransferase (EC 2.5.1.17), encoded by peg.279.
- ATP + Cbl ⇌ Calomide + Triphosphate in the cytosol. cob(I)alamin adenosyltransferase (EC 2.5.1.17), encoded by peg.279.